Bacteroides sp. 1_1_6 (cgj-tang/MAMBO_MCMC_run): Inositol phosphate metabolism
Organism: Bacteroides sp.
3 reactions and 2 genes.
The model file names no subsystems; reactions are grouped by the subsystem or pathway that their identifiers have in BiGG, VMH, KEGG or MetaCyc, so a group may be only a fragment of its pathway.

reaction | equation | compartment | EC | gene rule | PMID
MI1PI: Myo-inositol-1-phosphate isomerase | 1D-myo-inositol 1-phosphate(2-) ⇌ D-Glucose 6-phosphate | cytosol | 5.5.1.4 | 0000000.0.peg.4571 | -
MI3PP: myo-inositol 3-phosphatase | H2O + 1D-myo-inositol 3-phosphate(2-) → myo-inositol + phosphate | cytosol | 3.1.3.25 | 0000000.0.peg.1539 | -
MI4PP: myo-inositol 4-phosphatase | H2O + 1D-myo-inositol 4-phosphate(2-) → myo-inositol + phosphate | cytosol | 3.1.3.25 | 0000000.0.peg.1539 | -

Genes: 0000000.0.peg.4571, 0000000.0.peg.1539